One subsystem of blankName (saracardoso/Metabolic_Models), a genome-scale metabolic model of Homo sapiens: 32 reactions and 24 genes.

reaction | equation | compartment | EC | gene rule | PMID
MAR00815 | LacCer pool + UDP-N-acetyl-D-galactosamine → GA2 + H+ + UDP | cytosol | 2.4.1.92 | B4GALNT1 | -
MAR00816 | GA2 + UDP-galactose → GA1 + H+ + UDP | cytosol | 2.4.1.62 | B3GALT4 | -
MAR00817 | CMP-N-acetylneuraminate + GA1 → CMP + GM1b + H+ | cytosol | 2.4.99.4 | ST3GAL1 or ST3GAL4 or ST3GAL2 | -
MAR00822 | CMP-N-acetylneuraminate + GM1b → CMP + GD1c + H+ | cytosol | 2.4.99.- | ST8SIA5 | - Closed in the default model.
MAR00823 | CMP-N-acetylneuraminate + GM1b → CMP + GD1a + H+ | cytosol | 2.4.99.-, 2.4.99.7 | ST6GALNAC5 or ST6GALNAC4 or ST6GALNAC6 or ST6GALNAC3 | -
MAR00838 | GD1a + H2O → GM1 + N-acetylneuraminate | cytosol | 3.2.1.18 | NEU2 or NEU3 or NEU4 or NEU1 | - Closed in the default model.
MAR00830 | GM1 + H2O → galactose + GM2 | cytosol | 3.2.1.23 | LCT and GLB1L and GLB1 and TMPPE | - Closed in the default model.
MAR00828 | GM2 + H2O → GM3 + N-acetylgalactosamine | cytosol | 3.2.1.52 | HEXB or HEXD or HEXA | -
MAR00825 | GM3 + H2O → LacCer pool + N-acetylneuraminate | cytosol | 3.2.1.18 | NEU2 or NEU3 or NEU4 or NEU1 | - Closed in the default model.
MAR00824 | CMP-N-acetylneuraminate + LacCer pool → CMP + GM3 + H+ | cytosol | 2.4.99.9 | ST3GAL5 | -
MAR00827 | GM3 + UDP-N-acetyl-D-galactosamine → GM2 + H+ + UDP | cytosol | 2.4.1.92 | B4GALNT1 | -
MAR00829 | GM2 + UDP-galactose → GM1 + H+ + UDP | cytosol | 2.4.1.62 | B3GALT4 | -
MAR00837 | CMP-N-acetylneuraminate + GM1 → CMP + GD1a + H+ | cytosol | 2.4.99.4 | ST3GAL1 or ST3GAL4 or ST3GAL2 | -
MAR00839 | CMP-N-acetylneuraminate + GD1a → CMP + GT1a + H+ | cytosol | 2.4.99.- | ST8SIA5 | -
MAR00854 | CMP-N-acetylneuraminate + GT1a → CMP + GQ1b + H+ | cytosol | 2.4.99.8 | ST8SIA1 | -
MAR00847 | GQ1b + H2O → GT1b + N-acetylneuraminate | cytosol | 3.2.1.18 | NEU2 or NEU3 or NEU4 or NEU1 | - Closed in the default model.
MAR00845 | GT1b + H2O → GD1b + N-acetylneuraminate | cytosol | 3.2.1.18 | NEU2 or NEU3 or NEU4 or NEU1 | -
MAR00844 | CMP-N-acetylneuraminate + GD1b → CMP + GT1b + H+ | cytosol | 2.4.99.4 | ST3GAL1 or ST3GAL4 or ST3GAL2 | -
MAR00846 | CMP-N-acetylneuraminate + GT1b → CMP + GQ1b + H+ | cytosol | 2.4.99.- | ST8SIA5 | - Closed in the default model.
MAR00848 | CMP-N-acetylneuraminate + GT1b → CMP + GQ1balpha + H+ | cytosol | 2.4.99.- | ST6GALNAC6 | -
MAR00853 | CMP-N-acetylneuraminate + GD1a → CMP + GT1b + H+ | cytosol | 2.4.99.8 | ST8SIA1 | -
MAR00852 | CMP-N-acetylneuraminate + GM1 → CMP + GD1b + H+ | cytosol | 2.4.99.8 | ST8SIA1 | -
MAR00850 | GM2 + H2O → GA2 + N-acetylneuraminate | cytosol | 3.2.1.18 | NEU2 or NEU3 or NEU4 or NEU1 | - Closed in the default model.
MAR00821 | GA2 + H2O → LacCer pool + N-acetylgalactosamine | cytosol | 3.2.1.52 | HEXB or HEXD or HEXA | -
MAR00849 | CMP-N-acetylneuraminate + GA2 → CMP + GM2 + H+ | cytosol | 2.4.99.9 | ST6GALNAC2 or ST3GAL5 | - Closed in the default model.
MAR00851 | CMP-N-acetylneuraminate + GM2 → CMP + GD2 + H+ | cytosol | 2.4.99.8 | ST8SIA1 | -
MAR00843 | GD2 + UDP-galactose → GD1b + H+ + UDP | cytosol | 2.4.1.62 | B3GALT4 | -
MAR00841 | CMP-N-acetylneuraminate + GM3 → CMP + GD3 + H+ | cytosol | 2.4.99.8 | ST8SIA1 | -
MAR00842 | GD3 + UDP-N-acetyl-D-galactosamine → GD2 + H+ + UDP | cytosol | 2.4.1.92 | B4GALNT1 | - Closed in the default model.
MAR00855 | CMP-N-acetylneuraminate + GD3 → CMP + GT3 + H+ | cytosol | 2.4.99.8, 2.4.99.- | ST8SIA5 or ST8SIA1 | -
MAR00819 | GA1 + H2O → GA2 + galactose | cytosol | 3.2.1.23 | LCT and GLB1L and GLB1 and TMPPE | - Closed in the default model.
MAR00820 | CMP-N-acetylneuraminate + GA1 → CMP + GM1 + H+ | cytosol | 2.4.99.9 | ST3GAL5 | -

Subsystem: Glycosphingolipid biosynthesis-ganglio series